SRR9222442.asm1 (Gibbons-Lab/2021_microbiome_course_data): Heavy Metal Tolerance
Organism: an organism or community that the file does not name
6 reactions and 3 genes.
The model file names no subsystems; reactions are grouped by the subsystem or pathway that their identifiers have in BiGG, VMH, KEGG or MetaCyc, so a group may be only a fragment of its pathway.

- Arsenite [cytosol] + H+ [periplasm] => Arsenite [periplasm] + H+ [cytosol]. Arsenite transporter via proton antiport  periplasm, encoded by k141_613_22.
- Cadmium [cytosol] + H+ [periplasm] => Cadmium [extracellular space] + H+ [cytosol]. Cadmium  Cd2  transport out via proton antiport  cytosolexternal, encoded by k141_110_123.
- Cadmium [periplasm] + H+ [periplasm] => Cadmium [extracellular space] + H+ [cytosol]. Cadmium  Cd2  transport out via proton antiport  periplasmexternal, encoded by k141_110_123.
- Copper [cytosol] + H+ [periplasm] + Potassium [periplasm] => Copper [periplasm] + H+ [cytosol] + Potassium [cytosol]. Copper  Cu2  transport out via proton antiport  periplasm, encoded by k141_85_30.
- H+ [periplasm] + Zinc [cytosol] => H+ [cytosol] + Zinc [extracellular space]. Zinc  Zn2  transport out via proton antiport  cytosolexternal, encoded by k141_110_123.
- H+ [periplasm] + Zinc [periplasm] => H+ [cytosol] + Zinc [extracellular space]. Zinc  Zn2  transport out via proton antiport  periplasmexternal, encoded by k141_110_123.

Genes: k141_613_22, k141_110_123, k141_85_30